One subsystem of MAG9 (Sahak212/metabolic_models), a genome-scale metabolic model of an organism or community that the file does not name: 4 reactions and 5 genes.

reaction | equation | compartment | EC | gene rule | PMID
5-phosphoribosylamine:diphosphate phospho-alpha-D-ribosyltransferase (glutamate-amidating) | H2O + L-Glutamine + PRPP => PPi + H+ + L-Glutamate + 5-Phosphoribosylamine | cytosol | 2.4.2.14 | contig_201_pilon_pilon_288925_290217 | -
5-Phospho-D-ribosylamine:glycine ligase (ADP-forming) | ATP + Glycine + 5-Phosphoribosylamine => Phosphate + H+ + ADP + GAR | cytosol | 6.3.4.13, 6.3.1.3 | contig_201_pilon_pilon_293843_295105 | -
5'-Phosphoribosylformylglycinamide:L-glutamine amido-ligase (ADP-forming) | H2O + ATP + L-Glutamine + N-Formyl-GAR => Phosphate + H+ + ADP + L-Glutamate + 5'-Phosphoribosylformylglycinamidine | cytosol | 6.3.5.3 | contig_201_pilon_pilon_286706_288886 and contig_201_pilon_pilon_285994_286671 | -
2-(Formamido)-N1-(5-phosphoribosyl)acetamidine cyclo-ligase (ADP-forming) | ATP + 5'-Phosphoribosylformylglycinamidine => Phosphate + H+ + ADP + AIR | cytosol | 6.3.3.1 | contig_201_pilon_pilon_290331_291341 | -

Subsystem: 5-aminoimidazole ribonucleotide biosynthesis II